Pathway: Nucleotide metabolism - Parasteatoda tepidariorum (common house spider)
KEGG pathway ptep01232
Organism: Parasteatoda tepidariorum (common house spider) (Eukaryotes > Animals > other Arthropods > Chelicerates)
Derived from the reference map by orthology, which does not show that the pathway is active here.
Class: Pathway map

Deoxyribonucleotide biosynthesis, ADP/GDP/CDP/UDP => dATP/dGTP/dCTP/dUTP (module M00053, complete in this genome)
1) ADP => dADP. dADP + Thioredoxin disulfide + H2O <=> Thioredoxin + ADP (R02017, EC 1.17.4.1). Catalysed by ribonucleoside-diphosphate reductase subunit M1: RnrL (107443876); ribonucleoside-diphosphate reductase subunit M2: 107449543.
2) dADP <=> dATP. ATP + dADP <=> ADP + dATP (R01137, EC 2.7.4.6). Catalysed by nucleoside-diphosphate kinase: nmdyn-D7 (107436751), 107454013, awd (107455112), 110282427.
3) New starting compound: GDP => dGDP. dGDP + Thioredoxin disulfide + H2O <=> GDP + Thioredoxin (R02019, EC 1.17.4.1). Catalysed by ribonucleoside-diphosphate reductase subunit M1: RnrL; ribonucleoside-diphosphate reductase subunit M2: 107449543.
4) dGDP <=> dGTP. ATP + dGDP <=> ADP + dGTP (R01857, EC 2.7.4.6). Catalysed by nucleoside-diphosphate kinase: nmdyn-D7, 107454013, awd, 110282427.
5) New starting compound: CDP => dCDP. dCDP + Thioredoxin disulfide + H2O <=> Thioredoxin + CDP (R02024, EC 1.17.4.1). Catalysed by ribonucleoside-diphosphate reductase subunit M1: RnrL; ribonucleoside-diphosphate reductase subunit M2: 107449543.
6) dCDP <=> dCTP. ATP + dCDP <=> ADP + dCTP (R02326, EC 2.7.4.6). Catalysed by nucleoside-diphosphate kinase: nmdyn-D7, 107454013, awd, 110282427.
7) New starting compound: UDP <=> dUDP. dUDP + Thioredoxin disulfide + H2O <=> Thioredoxin + UDP (R02018, EC 1.17.4.1). Catalysed by ribonucleoside-diphosphate reductase subunit M1: RnrL; ribonucleoside-diphosphate reductase subunit M2: 107449543.
8) dUDP <=> dUTP. ATP + dUDP <=> ADP + dUTP (R02331, EC 2.7.4.6). Catalysed by nucleoside-diphosphate kinase: nmdyn-D7, 107454013, awd, 110282427.

Pyrimidine deoxyribonucleotide biosynthesis, UDP => dTTP (module M00938, complete in this genome)
1) UDP <=> dUDP. Reaction R02018 (RnrL, 107449543), as in step 7 of module M00053.
2) dUDP <=> dUTP. Reaction R02331 (nmdyn-D7, 107454013, awd, 110282427), as in step 8 of module M00053.
3) dUTP => dUMP. dUTP + H2O <=> dUMP + Diphosphate (R02100, EC 3.6.1.23). Catalysed by dUTP diphosphatase: dUTPase (107455398).
4) dUMP => dTMP. dUMP + 5,10-Methylenetetrahydrofolate <=> Dihydrofolate + dTMP (R02101, EC 2.1.1.45). Catalysed by thymidylate synthase: Ts (107442738).
5) dTMP => dTDP. ATP + dTMP <=> ADP + dTDP (R02094, EC 2.7.4.9). Catalysed by dTMP kinase: 107441575.
6) dTDP <=> dTTP. ATP + dTDP <=> ADP + dTTP (R02093, EC 2.7.4.6). Catalysed by nucleoside-diphosphate kinase: nmdyn-D7, 107454013, awd, 110282427.

Adenine ribonucleotide biosynthesis, IMP => ADP,ATP (module M00049, complete in this genome)
1) IMP => N6-(1,2-Dicarboxyethyl)-AMP. GTP + IMP + L-Aspartate <=> GDP + Orthophosphate + N6-(1,2-Dicarboxyethyl)-AMP (R01135, EC 6.3.4.4). Catalysed by adenylosuccinate synthase: Adss (107445019).
2) N6-(1,2-Dicarboxyethyl)-AMP => AMP. N6-(1,2-Dicarboxyethyl)-AMP <=> Fumarate + AMP (R01083, EC 4.3.2.2). Catalysed by adenylosuccinate lyase: Adsl (107450004).
3) AMP <=> ADP. ATP + AMP <=> 2 ADP (R00127, EC 2.7.4.3). Catalysed by adenylate kinase: Ak1 (107438018), 107453132, 122272565; adenylate kinase: Ak6 (107447018). Alternatively: Nucleoside triphosphate + AMP <=> NDP + ADP (R00333, EC 2.7.4.10). Catalysed by nucleoside-triphosphate--adenylate kinase: Ak3 (107437475).
4) ADP <=> ATP. ATP + NDP <=> ADP + Nucleoside triphosphate (R00331, EC 2.7.4.6). Catalysed by nucleoside-diphosphate kinase: nmdyn-D7, 107454013, awd, 110282427.

Guanine ribonucleotide biosynthesis, IMP => GDP,GTP (module M00050, complete in this genome)
1) IMP => Xanthosine 5'-phosphate. IMP + NAD+ + H2O <=> Xanthosine 5'-phosphate + NADH + H+ (R01130, EC 1.1.1.205). Catalysed by IMP dehydrogenase: ras (107437200).
2) Xanthosine 5'-phosphate => GMP. ATP + Xanthosine 5'-phosphate + Ammonia <=> AMP + Diphosphate + GMP (R01230, EC 6.3.5.2). Catalysed by GMP synthase (glutamine-hydrolysing): bur (107455003). Alternatively: ATP + Xanthosine 5'-phosphate + L-Glutamine + H2O <=> AMP + Diphosphate + GMP + L-Glutamate (R01231, EC 6.3.5.2). Catalysed by GMP synthase (glutamine-hydrolysing): bur.
3) GMP <=> GDP. ATP + GMP <=> ADP + GDP (R00332, EC 2.7.4.8). Catalysed by guanylate kinase: 107449752.
4) GDP <=> GTP. ATP + GDP <=> ADP + GTP (R00330, EC 2.7.4.6). Catalysed by nucleoside-diphosphate kinase: nmdyn-D7, 107454013, awd, 110282427.

Pyrimidine ribonucleotide biosynthesis, UMP => UDP/UTP,CDP/CTP (module M00052, complete in this genome)
1) UMP <=> UDP. ATP + UMP <=> ADP + UDP (R00158, EC 2.7.4.14). Catalysed by UMP-CMP kinase: Cmpk (107452448).
2) UDP <=> UTP. ATP + UDP <=> ADP + UTP (R00156, EC 2.7.4.6). Catalysed by nucleoside-diphosphate kinase: nmdyn-D7, 107454013, awd, 110282427.
3) UTP => CTP. ATP + UTP + Ammonia <=> ADP + Orthophosphate + CTP (R00571, EC 6.3.4.2). Catalysed by CTP synthase: Ctps (107439477). Alternatively: ATP + UTP + L-Glutamine + H2O <=> ADP + Orthophosphate + CTP + L-Glutamate (R00573, EC 6.3.4.2). Catalysed by CTP synthase: Ctps.
4) CTP <=> CDP. ATP + CDP <=> ADP + CTP (R00570, EC 2.7.4.6). Catalysed by nucleoside-diphosphate kinase: nmdyn-D7, 107454013, awd, 110282427.

Adenine ribonucleotide degradation, AMP => Urate (module M00958, partly present)
1) AMP => IMP. AMP + H2O <=> IMP + Ammonia (R00181, EC 3.5.4.6). Catalysed by AMP deaminase: 107445188, 107453670.
2) IMP => Inosine. IMP + H2O <=> Inosine + Orthophosphate (R01126, EC 3.1.3.5). Catalysed by 5'-nucleotidase: 107439989, 107444155, 107453665; 5'-nucleotidase: 107439410, 107451812.
3) From the substrate of step 1: AMP => Adenosine. AMP + H2O <=> Adenosine + Orthophosphate (R00183, EC 3.1.3.5). Catalysed by 5'-nucleotidase: 107439989, 107444155, 107453665; 5'-nucleotidase: 107439410, 107451812.
4) Adenosine => Inosine. Adenosine + H2O <=> Inosine + Ammonia (R01560, EC 3.5.4.4). Catalysed by adenosine deaminase: 107437812, 107441346.
5) Inosine <=> Hypoxanthine. Inosine + Orthophosphate <=> Hypoxanthine + alpha-D-Ribose 1-phosphate (R01863, EC 2.4.2.1). Catalysed by purine-nucleoside phosphorylase: 107450876.
6) Hypoxanthine => Xanthine. Reaction R01768 or R01769. No gene is listed for this step.
7) Xanthine => Urate. Reaction R02103 or R02107. No gene is listed for this step.

Guanine ribonucleotide degradation, GMP => Urate (module M00959, partly present)
1) GMP => Guanosine. GMP + H2O <=> Guanosine + Orthophosphate (R01227, EC 3.1.3.5). Catalysed by 5'-nucleotidase: 107439989, 107444155, 107453665; 5'-nucleotidase: 107439410, 107451812.
2) Guanosine <=> Guanine. Guanosine + Orthophosphate <=> Guanine + alpha-D-Ribose 1-phosphate (R02147, EC 2.4.2.1). Catalysed by purine-nucleoside phosphorylase: 107450876.
3) Guanine => Xanthine. Reaction R01676. No gene is listed for this step.
4) Xanthine => Urate. Reaction R02103 or R02107. No gene is listed for this step.

Further reactions
  Adenine <=> AMP. AMP + Diphosphate <=> Adenine + 5-Phospho-alpha-D-ribose 1-diphosphate (R00190, EC 2.4.2.7). Catalysed by adenine phosphoribosyltransferase: Aprt (107449650).
  Hypoxanthine => IMP. IMP + Diphosphate <=> Hypoxanthine + 5-Phospho-alpha-D-ribose 1-diphosphate (R01132, EC 2.4.2.8). Catalysed by hypoxanthine phosphoribosyltransferase: 107440600, 107443300.
  GDP => GMP. GDP + H2O <=> GMP + Orthophosphate (R00328, EC 3.6.1.6). Catalysed by ectonucleoside triphosphate diphosphohydrolase 5/6: 107438620, 107438621, 107438622, 107438623; soluble calcium-activated nucleotidase 1: 107448313.
  GMP => IMP. IMP + Ammonia + NADP+ <=> GMP + NADPH + H+ (R01134, EC 1.7.1.7). Catalysed by GMP reductase: 107446190.
  dGMP => Deoxyguanosine. dGMP + H2O <=> Deoxyguanosine + Orthophosphate (R01968, EC 3.1.3.5, 3.1.3.89). Catalysed by 5'-nucleotidase: 107439989, 107444155, 107453665; 5'-deoxynucleotidase: 107437088; 5'-nucleotidase: 107439410, 107451812.
  Deoxyguanosine <=> Guanine. Deoxyguanosine + Orthophosphate <=> Guanine + 2-Deoxy-D-ribose 1-phosphate (R01969, EC 2.4.2.1). Catalysed by purine-nucleoside phosphorylase: 107450876.
  Guanine => GMP. GMP + Diphosphate <=> Guanine + 5-Phospho-alpha-D-ribose 1-diphosphate (R01229, EC 2.4.2.8). Catalysed by hypoxanthine phosphoribosyltransferase: 107440600, 107443300.
  dGMP <=> dGDP. ATP + dGMP <=> ADP + dGDP (R02090, EC 2.7.4.8). Catalysed by guanylate kinase: 107449752.
  UMP => Uridine. UMP + H2O <=> Uridine + Orthophosphate (R00963, EC 3.1.3.5). Catalysed by 5'-nucleotidase: 107439989, 107444155, 107453665; 5'-nucleotidase: 107439410, 107451812.
  Uridine => UMP. ATP + Uridine <=> ADP + UMP (R00964, EC 2.7.1.48). Catalysed by uridine kinase: l(2)k01209 (107442253), Uck (107452099).
  Uridine => UMP. GTP + Uridine <=> GDP + UMP (R00968, EC 2.7.1.48). Catalysed by uridine kinase: l(2)k01209, Uck.
  Uridine <=> Uracil. Uridine + Orthophosphate <=> Uracil + alpha-D-Ribose 1-phosphate (R01876, EC 2.4.2.3). Catalysed by uridine phosphorylase: 107448981.
  CMP => Cytidine. CMP + H2O <=> Cytidine + Orthophosphate (R00511, EC 3.1.3.5, 3.1.3.91). Catalysed by 5'-nucleotidase: 107439989, 107444155, 107453665; 5'-nucleotidase: 107439410, 107451812; 7-methylguanosine nucleotidase: cN-IIIB (107448656).
  Cytidine => CMP. ATP + Cytidine <=> ADP + CMP (R00513, EC 2.7.1.48). Catalysed by uridine kinase: l(2)k01209, Uck.
  CMP <=> CDP. ATP + CMP <=> ADP + CDP (R00512, EC 2.7.4.14). Catalysed by UMP-CMP kinase: Cmpk.
  Cytidine => CMP. GTP + Cytidine <=> GDP + CMP (R00517, EC 2.7.1.48). Catalysed by uridine kinase: l(2)k01209, Uck.
  Cytidine => Uridine. Cytidine + H2O <=> Uridine + Ammonia (R01878, EC 3.5.4.5). Catalysed by cytidine deaminase: 107439156.
  dCTP => dCMP. dCTP + H2O <=> dCMP + Diphosphate (R01668, EC 3.6.1.12). Catalysed by dCTP diphosphatase: 107455944.
  dCMP => dUMP. dCMP + H2O <=> dUMP + Ammonia (R01663, EC 3.5.4.12). Catalysed by dCMP deaminase: 107447921.
  dUMP => dUDP. ATP + dUMP <=> ADP + dUDP (R02098, EC 2.7.4.9). Catalysed by dTMP kinase: 107441575.
  dUMP => Deoxyuridine. dUMP + H2O <=> Deoxyuridine + Orthophosphate (R02102, EC 3.1.3.5, 3.1.3.89). Catalysed by 5'-nucleotidase: 107439989, 107444155, 107453665; 5'-deoxynucleotidase: 107437088; 5'-nucleotidase: 107439410, 107451812.
  Deoxyuridine => dUMP. ATP + Deoxyuridine <=> ADP + dUMP (R02099, EC 2.7.1.21). Catalysed by thymidine kinase: 107438745, 107452200.
  dCMP => Deoxycytidine. dCMP + H2O <=> Deoxycytidine + Orthophosphate (R01664, EC 3.1.3.5, 3.1.3.89). Catalysed by 5'-nucleotidase: 107439989, 107444155, 107453665; 5'-deoxynucleotidase: 107437088; 5'-nucleotidase: 107439410, 107451812.
  dCMP <=> dCDP. ATP + dCMP <=> ADP + dCDP (R01665, EC 2.7.4.14). Catalysed by UMP-CMP kinase: Cmpk.
  Deoxycytidine => Deoxyuridine. Deoxycytidine + H2O <=> Deoxyuridine + Ammonia (R02485, EC 3.5.4.5). Catalysed by cytidine deaminase: 107439156.
  dTMP => Thymidine. dTMP + H2O <=> Thymidine + Orthophosphate (R01569, EC 3.1.3.5, 3.1.3.89). Catalysed by 5'-nucleotidase: 107439989, 107444155, 107453665; 5'-deoxynucleotidase: 107437088; 5'-nucleotidase: 107439410, 107451812.
  Thymidine => dTMP. ATP + Thymidine <=> ADP + dTMP (R01567, EC 2.7.1.21). Catalysed by thymidine kinase: 107438745, 107452200.
  Thymidine <=> Thymine. Thymidine + Orthophosphate <=> Thymine + 2-Deoxy-D-ribose 1-phosphate (R01570, EC 2.4.2.4). Catalysed by thymidine phosphorylase: 107439757.
  dTTP => dTMP. dTTP + H2O <=> dTMP + Diphosphate (R11323, EC 3.6.1.9). Catalysed by ectonucleotide pyrophosphatase/phosphodiesterase family member 1/3: 107450275, 107450284.
  Adenosine <=> AMP. ATP + Adenosine <=> ADP + AMP (R00185, EC 2.7.1.20). Catalysed by adenosine kinase: Adk2 (107443880).
  Adenosine <=> Adenine. Adenosine + Orthophosphate <=> Adenine + alpha-D-Ribose 1-phosphate (R01561, EC 2.4.2.1). Catalysed by purine-nucleoside phosphorylase: 107450876.
  Xanthine => Xanthosine 5'-phosphate. Xanthosine 5'-phosphate + Diphosphate <=> Xanthine + 5-Phospho-alpha-D-ribose 1-diphosphate (R02142, EC 2.4.2.8). Catalysed by hypoxanthine phosphoribosyltransferase: 107440600, 107443300.
  Xanthosine 5'-phosphate => Xanthosine. Xanthosine 5'-phosphate + H2O <=> Xanthosine + Orthophosphate (R02719, EC 3.1.3.5). Catalysed by 5'-nucleotidase: 107439989, 107444155, 107453665; 5'-nucleotidase: 107439410, 107451812.
  Xanthosine <=> Xanthine. Xanthosine + Orthophosphate <=> Xanthine + alpha-D-Ribose 1-phosphate (R02297, EC 2.4.2.1). Catalysed by purine-nucleoside phosphorylase: 107450876.
  ATP => AMP. ATP + H2O <=> AMP + Diphosphate (R00087, EC 3.6.1.9). Catalysed by ectonucleotide pyrophosphatase/phosphodiesterase family member 1/3: 107450275, 107450284.
  GTP => GMP. GTP + H2O <=> GMP + Diphosphate (R00426, EC 3.6.1.9). Catalysed by ectonucleotide pyrophosphatase/phosphodiesterase family member 1/3: 107450275, 107450284.
  UTP => UMP. UTP + H2O <=> UMP + Diphosphate (R00662, EC 3.6.1.9). Catalysed by ectonucleotide pyrophosphatase/phosphodiesterase family member 1/3: 107450275, 107450284.
  CTP => CMP. CTP + H2O <=> CMP + Diphosphate (R00515, EC 3.6.1.9). Catalysed by ectonucleotide pyrophosphatase/phosphodiesterase family member 1/3: 107450275, 107450284.
  XTP => Xanthosine 5'-phosphate. XTP + H2O <=> Xanthosine 5'-phosphate + Diphosphate (R02720, EC 3.6.1.66). Catalysed by XTP/dITP diphosphohydrolase: 107453347.
  dIDP <=> dITP. ATP + dIDP <=> ADP + dITP (R03530, EC 2.7.4.6). Catalysed by nucleoside-diphosphate kinase: nmdyn-D7, 107454013, awd, 110282427.
  dITP => 2'-Deoxyinosine 5'-phosphate. dITP + H2O <=> 2'-Deoxyinosine 5'-phosphate + Diphosphate (R03531, EC 3.6.1.66). Catalysed by XTP/dITP diphosphohydrolase: 107453347.
  2'-Deoxyinosine 5'-phosphate => Deoxyinosine. 2'-Deoxyinosine 5'-phosphate + H2O <=> Deoxyinosine + Orthophosphate (R12958, EC 3.1.3.5, 3.1.3.89). Catalysed by 5'-nucleotidase: 107439989, 107444155, 107453665; 5'-deoxynucleotidase: 107437088; 5'-nucleotidase: 107439410, 107451812.
  Deoxyinosine <=> Hypoxanthine. Deoxyinosine + Orthophosphate <=> Hypoxanthine + 2-Deoxy-D-ribose 1-phosphate (R02748, EC 2.4.2.1). Catalysed by purine-nucleoside phosphorylase: 107450876.
  dIDP => 2'-Deoxyinosine 5'-phosphate. dIDP + H2O <=> 2'-Deoxyinosine 5'-phosphate + Orthophosphate (R10235, EC 3.6.1.64). Catalysed by U8 snoRNA-decapping enzyme: 107452564.
  IDP <=> ITP. ATP + IDP <=> ADP + ITP (R00722, EC 2.7.4.6). Catalysed by nucleoside-diphosphate kinase: nmdyn-D7, 107454013, awd, 110282427.
  IDP => IMP. IDP + H2O <=> IMP + Orthophosphate (R00961, EC 3.6.1.6, 3.6.1.64). Catalysed by ectonucleoside triphosphate diphosphohydrolase 5/6: 107438620, 107438621, 107438622, 107438623; soluble calcium-activated nucleotidase 1: 107448313; U8 snoRNA-decapping enzyme: 107452564.
  dAMP <=> dADP. ATP + dAMP <=> ADP + dADP (R01547, EC 2.7.4.3). Catalysed by adenylate kinase: Ak1, 107453132, 122272565; adenylate kinase: Ak6.
  dAMP => Deoxyadenosine. dAMP + H2O <=> Deoxyadenosine + Orthophosphate (R02088, EC 3.1.3.5, 3.1.3.89). Catalysed by 5'-nucleotidase: 107439989, 107444155, 107453665; 5'-deoxynucleotidase: 107437088; 5'-nucleotidase: 107439410, 107451812.
  Deoxyadenosine => Deoxyinosine. Deoxyadenosine + H2O <=> Deoxyinosine + Ammonia (R02556, EC 3.5.4.4). Catalysed by adenosine deaminase: 107437812, 107441346.
  Deoxyadenosine <=> Adenine. Deoxyadenosine + Orthophosphate <=> Adenine + 2-Deoxy-D-ribose 1-phosphate (R02557, EC 2.4.2.1). Catalysed by purine-nucleoside phosphorylase: 107450876.

Modules complete in this genome
  Adenine ribonucleotide biosynthesis, IMP => ADP,ATP (M00049)
  Guanine ribonucleotide biosynthesis, IMP => GDP,GTP (M00050)
  Pyrimidine ribonucleotide biosynthesis, UMP => UDP/UTP,CDP/CTP (M00052)
  Deoxyribonucleotide biosynthesis, ADP/GDP/CDP/UDP => dATP/dGTP/dCTP/dUTP (M00053)
  Pyrimidine deoxyribonucleotide biosynthesis, UDP => dTTP (M00938)
